One subsystem of Path2Models BMID000000142838, a genome-scale metabolic model of Neisseria meningitidis serogroup A (strain WUE 2594): 5 reactions and 7 genes.
The model assigns no subsystems; reactions are grouped by the KEGG pathway of their KEGG reaction, so a group may be only a fragment of its pathway. Arrows are two-way because the pipeline did not curate directions.

1. L-glutamate:NAD+ oxidoreductase (deaminating), EC 1.4.1.2, 1.4.1.3, 1.4.1.4
   H2O + NAD(+) + L-glutamate ⇌ H(+) + NADH(2-) + NH4(+) + 2-oxoglutarate  (intracellular)
   Genes: NMAA_1182 or NMAA_1421

2. L-Alanine:NAD+ oxidoreductase (deaminating), EC 1.4.1.1
   H2O + L-alanine zwitterion + NAD(+) ⇌ H(+) + NADH(2-) + NH4(+) + pyruvate  (intracellular)
   Genes: NMAA_1179

3. acetyl-CoA:phosphate acetyltransferase, EC 2.3.1.8
   CoA + acetyl phosphate(2-) ⇌ acetyl-CoA(4-) + phosphate  (intracellular)
   Genes: NMAA_0481

4. (5-L-glutamyl)-peptide:taurine 5-glutamyltransferase, EC 2.3.2.2
   taurine + (5-L-Glutamyl)-peptide ⇌ a peptide + 5-Glutamyl-taurine  (intracellular)
   Genes: NMAA_0824

5. ATP:acetate phosphotransferase, EC 2.7.2.1, 2.7.2.15
   acetyl phosphate(2-) + ADP ⇌ acetate + ATP  (intracellular)
   Genes: NMAA_1212 or NMAA_1501

Subsystem: Taurine and hypotaurine metabolism